Glycerophospholipid metabolism in Escherichia coli 2846750 (part 2 of 2)
Subsystem of AGORA2 Escherichia coli 2846750, a genome-scale metabolic model of Escherichia coli 2846750, version 2.01. It holds 211 reactions and 69 genes.

107. isotetradecanoyl-phosphatidate cytidylyltransferase (DASYNI14), EC 2.7.7.41
   CTP + proton + 1,2-diisotetradecanoyl-sn-glycerol 3-phosphate (12-methyl-tridecanoyl, iso-C14) => CDP-1,2-diisotetradecanoylglycerol (12-methyl-tridecanoyl, iso-C14) + Diphosphate  (cytosol)
   Genes: EC2846750_RS00830 or WP_000922437.1

108. isotetradecanoyl-CDPdiacylglycerolsn-glycerol-3-phosphate 3-phosphatidyltransferase (PGSAI14), EC 2.7.8.5
   CDP-1,2-diisotetradecanoylglycerol (12-methyl-tridecanoyl, iso-C14) + Glycerol 3-phosphate => CMP + proton + Phosphatidylglycerophosphate (12-methyltridecanoyl, iso-C14)  (cytosol)
   Genes: EC2846750_RS09895 or WP_001160187.1

109. isotetradecanoyl-Phosphatidylglycerophosphate phosphohydrolase (PGPPI14), EC 3.1.3.27
   Water + Phosphatidylglycerophosphate (12-methyltridecanoyl, iso-C14) => Phosphatidylglycerol (12-methyltridecanoyl, iso-C14) + hydrogenphosphate  (cytosol)
   Genes: (WP_000154068.1 or EC2846750_RS02135) or (WP_001256538.1 or EC2846750_RS06310)

110. isotetradecanoyl-CDPdiacylglycerol-serine O-phosphatidyltransferase (PSSAI14), EC 2.7.8.8
   CDP-1,2-diisotetradecanoylglycerol (12-methyl-tridecanoyl, iso-C14) + L-serine => CMP + proton + Phosphatidylserine (12-methyl-tridecanoyl, iso-C14)  (cytosol)
   Genes: EC2846750_RS13865

111. isotetradecanoyl-phosphatidylserine decarboxylase (PSDI14), EC 4.1.1.65
   proton + Phosphatidylserine (12-methyl-tridecanoyl, iso-C14) => Carbon dioxide + Phosphatidylethanolamine (12-methyl-tridecanoyl, iso-C14)  (cytosol)
   Genes: EC2846750_RS23050

112. isopentadecanoyl-glycerol-3-phosphate O-acyltransferase (G3PATI15), EC 2.3.1.15
   Glycerol 3-phosphate + proton + fa3coa,Iso-C15:0 CoA Isopentadecanoyl-CoA => 1-isopentadecanoyl-sn-glycerol 3-phosphate (13-methyl-tetradecanoyl, iso-C15) + Coenzyme A  (cytosol)
   Genes: (WP_004097615.1 or EC2846750_RS22395) or (EC2846750_RS05535 and EC2846750_RS16745)

113. isopentadecanoyl-1-acylglycerol-3-phosphate O-acyltransferase (ACOAAGPATI15), EC 2.3.1.51
   1-isopentadecanoyl-sn-glycerol 3-phosphate (13-methyl-tetradecanoyl, iso-C15) + fa3coa,Iso-C15:0 CoA Isopentadecanoyl-CoA => Coenzyme A + proton + 1,2-diisopentadecanoyl-sn-glycerol 3-phosphate (13-methyl-tetradecanoyl, iso-C15)  (cytosol)
   Genes: EC2846750_RS16530 or WP_000965722.1

114. isopentadecanoyl-phosphatidate cytidylyltransferase (DASYNI15), EC 2.7.7.41
   CTP + proton + 1,2-diisopentadecanoyl-sn-glycerol 3-phosphate (13-methyl-tetradecanoyl, iso-C15) => CDP-1,2-diisopentadecanoylglycerol (13-methyl-tetradecanoyl, iso-C15) + Diphosphate  (cytosol)
   Genes: WP_000922437.1 or EC2846750_RS00830

115. isopentadecanoyl-CDPdiacylglycerolsn-glycerol-3-phosphate 3-phosphatidyltransferase (PGSAI15), EC 2.7.8.5
   CDP-1,2-diisopentadecanoylglycerol (13-methyl-tetradecanoyl, iso-C15) + Glycerol 3-phosphate => CMP + proton + Phosphatidylglycerophosphate (13-methyltetradecanoyl, iso-C15)  (cytosol)
   Genes: EC2846750_RS09895 or WP_001160187.1

116. isopentadecanoyl-Phosphatidylglycerophosphate phosphohydrolase (PGPPI15), EC 3.1.3.27
   Water + Phosphatidylglycerophosphate (13-methyltetradecanoyl, iso-C15) => Phosphatidylglycerol (13-methyltetradecanoyl, iso-C15) + hydrogenphosphate  (cytosol)
   Genes: (WP_000154068.1 or EC2846750_RS02135) or (WP_001256538.1 or EC2846750_RS06310)

117. isopentadecanoyl-CDPdiacylglycerol-serine O-phosphatidyltransferase (PSSAI15), EC 2.7.8.8
   CDP-1,2-diisopentadecanoylglycerol (13-methyl-tetradecanoyl, iso-C15) + L-serine => CMP + proton + Phosphatidylserine (13-methyl-tetradecanoyl, iso-C15)  (cytosol)
   Genes: EC2846750_RS13865

118. isopentadecanoyl-phosphatidylserine decarboxylase (PSDI15), EC 4.1.1.65
   proton + Phosphatidylserine (13-methyl-tetradecanoyl, iso-C15) => Carbon dioxide + Phosphatidylethanolamine (13-methyl-tetradecanoyl, iso-C15)  (cytosol)
   Genes: EC2846750_RS23050

119. isohexadecanoyl-glycerol-3-phosphate O-acyltransferase (G3PATI16), EC 2.3.1.15
   Glycerol 3-phosphate + proton + fa6coa,Iso-C16:0 CoA Isohexadecanoyl-CoA => 1-isohexadecanoyl-sn-glycerol 3-phosphate (14-methyl-pentadecanoyl, iso-C16) + Coenzyme A  (cytosol)
   Genes: (EC2846750_RS22395 or WP_004097615.1) or (EC2846750_RS05535 and EC2846750_RS16745)

120. isohexadecanoyl-1-acylglycerol-3-phosphate O-acyltransferase (ACOAAGPATI16), EC 2.3.1.51
   1-isohexadecanoyl-sn-glycerol 3-phosphate (14-methyl-pentadecanoyl, iso-C16) + fa6coa,Iso-C16:0 CoA Isohexadecanoyl-CoA => Coenzyme A + proton + 1,2-diisohexadecanoyl-sn-glycerol 3-phosphate (14-methyl-pentadecanoyl, iso-C16)  (cytosol)
   Genes: EC2846750_RS16530 or WP_000965722.1

121. isohexadecanoyl-phosphatidate cytidylyltransferase (DASYNI16), EC 2.7.7.41
   CTP + proton + 1,2-diisohexadecanoyl-sn-glycerol 3-phosphate (14-methyl-pentadecanoyl, iso-C16) => CDP-1,2-diisohexadecanoylglycerol (14-methyl-pentadecanoyl, iso-C16) + Diphosphate  (cytosol)
   Genes: EC2846750_RS00830 or WP_000922437.1

122. isohexadecanoyl-CDPdiacylglycerolsn-glycerol-3-phosphate 3-phosphatidyltransferase (PGSAI16), EC 2.7.8.5
   CDP-1,2-diisohexadecanoylglycerol (14-methyl-pentadecanoyl, iso-C16) + Glycerol 3-phosphate => CMP + proton + Phosphatidylglycerophosphate (14-methylpentadecanoyl, iso-C16)  (cytosol)
   Genes: WP_001160187.1 or EC2846750_RS09895

123. isohexadecanoyl-Phosphatidylglycerophosphate phosphohydrolase (PGPPI16), EC 3.1.3.27
   Water + Phosphatidylglycerophosphate (14-methylpentadecanoyl, iso-C16) => Phosphatidylglycerol (14-methylpentadecanoyl, iso-C16) + hydrogenphosphate  (cytosol)
   Genes: (WP_000154068.1 or EC2846750_RS02135) or (WP_001256538.1 or EC2846750_RS06310)

124. isohexadecanoyl-CDPdiacylglycerol-serine O-phosphatidyltransferase (PSSAI16), EC 2.7.8.8
   CDP-1,2-diisohexadecanoylglycerol (14-methyl-pentadecanoyl, iso-C16) + L-serine => CMP + proton + Phosphatidylserine (14-methyl-pentadecanoyl, iso-C16)  (cytosol)
   Genes: EC2846750_RS13865

125. isohexadecanoyl-phosphatidylserine decarboxylase (PSDI16), EC 4.1.1.65
   proton + Phosphatidylserine (14-methyl-pentadecanoyl, iso-C16) => Carbon dioxide + Phosphatidylethanolamine (14-methyl-pentadecanoyl, iso-C16)  (cytosol)
   Genes: EC2846750_RS23050

126. isoheptadecanoyl-glycerol-3-phosphate O-acyltransferase (G3PATI17), EC 2.3.1.15
   Glycerol 3-phosphate + fa11coa, Iso-C17:0 CoA Isoheptadecanoyl-CoA => 1-isoheptadecanoyl-sn-glycerol 3-phosphate (15-methyl-hexadecanoyl, iso-C17) + Coenzyme A  (cytosol)
   Genes: (EC2846750_RS22395 or WP_004097615.1) or (EC2846750_RS05535 and EC2846750_RS16745)

127. isoheptadecanoyl-1-acylglycerol-3-phosphate O-acyltransferase (ACOAAGPATI17), EC 2.3.1.51
   1-isoheptadecanoyl-sn-glycerol 3-phosphate (15-methyl-hexadecanoyl, iso-C17) + fa11coa, Iso-C17:0 CoA Isoheptadecanoyl-CoA => Coenzyme A + 1,2-diisoheptadecanoyl-sn-glycerol 3-phosphate (15-methyl-hexadecanoyl, iso-C17)  (cytosol)
   Genes: WP_000965722.1 or EC2846750_RS16530

128. isoheptadecanoyl-phosphatidate cytidylyltransferase (DASYNI17), EC 2.7.7.41
   CTP + proton + 1,2-diisoheptadecanoyl-sn-glycerol 3-phosphate (15-methyl-hexadecanoyl, iso-C17) => CDP-1,2-diisoheptadecanoylglycerol (15-methyl-hexadecanoyl, iso-C17) + Diphosphate  (cytosol)
   Genes: WP_000922437.1 or EC2846750_RS00830

129. isoheptadecanoyl-CDPdiacylglycerolsn-glycerol-3-phosphate 3-phosphatidyltransferase (PGSAI17), EC 2.7.8.5
   CDP-1,2-diisoheptadecanoylglycerol (15-methyl-hexadecanoyl, iso-C17) + Glycerol 3-phosphate => CMP + proton + Phosphatidylglycerophosphate (15-methyl-hexadecanoyl, iso-C17)  (cytosol)
   Genes: EC2846750_RS09895 or WP_001160187.1

130. isoheptadecanoyl-Phosphatidylglycerophosphate phosphohydrolase (PGPPI17), EC 3.1.3.27
   Water + Phosphatidylglycerophosphate (15-methyl-hexadecanoyl, iso-C17) => Phosphatidylglycerol (15-methyl-hexadecanoyl, iso-C17) + hydrogenphosphate  (cytosol)
   Genes: (WP_000154068.1 or EC2846750_RS02135) or (EC2846750_RS06310 or WP_001256538.1)

131. isoheptadecanoyl-CDPdiacylglycerol-serine O-phosphatidyltransferase (PSSAI17), EC 2.7.8.8
   CDP-1,2-diisoheptadecanoylglycerol (15-methyl-hexadecanoyl, iso-C17) + L-serine => CMP + proton + Phosphatidylserine (15-methyl-hexadecanoyl, iso-C17)  (cytosol)
   Genes: EC2846750_RS13865

132. isoheptadecanoyl-phosphatidylserine decarboxylase (PSDI17), EC 4.1.1.65
   proton + Phosphatidylserine (15-methyl-hexadecanoyl, iso-C17) => Carbon dioxide + Phosphatidylethanolamine (15-methyl-hexadecanoyl, iso-C17)  (cytosol)
   Genes: EC2846750_RS23050

133. glycerol-3-phosphate cytidylyltransferase (G3PCT), EC 2.7.7.39
   CTP + Glycerol 3-phosphate + proton => CDPglycerol + Diphosphate  (cytosol)
   Genes: EC2846750_RS01235 or WP_000859525.1

134. Glycerol-3-Phosphate Dehydrogenase (NAD) (G3PD1), EC 1.1.1.94
   Glycerol 3-phosphate + Nicotinamide adenine dinucleotide <=> Dihydroxyacetone phosphate + proton + Nicotinamide adenine dinucleotide - reduced  (cytosol)
   Genes: EC2846750_RS19580 or EC2846750_RS19580

135. Alkaline Phosphatase (ALKP), EC 3.1.3.1
   Dihydroxyacetone phosphate + Water => glycerone + hydrogenphosphate  (cytosol)
   Genes: WP_001635837.1 or EC2846750_RS01955

136. Acyl-CoA:glycerone-phosphate O-acyltransferase (GPOAT)
   Acyl coenzyme A + Dihydroxyacetone phosphate <=> 1-acylglycerone 3-phosphate(2-) + Coenzyme A + proton  (cytosol)
   Genes: WP_001122777.1 or EC2846750_RS22235

137. glycerol-3-phosphate dehydrogenase (NADP) (G3PD2), EC 1.1.1.94
   Glycerol 3-phosphate + Nicotinamide adenine dinucleotide phosphate => Dihydroxyacetone phosphate + proton + Nicotinamide adenine dinucleotide phosphate - reduced  (cytosol)
   Genes: EC2846750_RS19580 or EC2846750_RS19580

138. glycerol-3-phosphate dehydrogenase (ubiquinone-8) (G3PD5), EC 1.1.99.5
   Glycerol 3-phosphate + Ubiquinone-8 => Dihydroxyacetone phosphate + Ubiquinol-8  (cytosol)
   Genes: WP_000448133.1

139. glycerol-3-phosphate dehydrogenase (menaquinone-8) (G3PD6), EC 1.1.99.5
   Glycerol 3-phosphate + Menaquinone 8 => Dihydroxyacetone phosphate + Menaquinol 8  (cytosol)
   Genes: EC2846750_RS18575 or (EC2846750_RS11880 and (WP_001209928.1 or EC2846750_RS11885))

140. glycerol-3-phosphate dehydrogenase (demethylmenaquinone-8) (G3PD7), EC 1.1.99.5
   2-Demethylmenaquinone 8 + Glycerol 3-phosphate => 2-Demethylmenaquinol 8 + Dihydroxyacetone phosphate  (cytosol)
   Genes: EC2846750_RS18575 or ((EC2846750_RS11885 or WP_001209928.1) and EC2846750_RS11880)

141. glycerol 3 phosphate dehydrogenase FAD irreversible (G3PD8i)
   Flavin adenine dinucleotide oxidized + Glycerol 3-phosphate => Dihydroxyacetone phosphate + Flavin adenine dinucleotide reduced  (cytosol)
   Genes: (WP_001209928.1 or EC2846750_RS11885) or EC2846750_RS18575 or EC2846750_RS11880 or WP_000448133.1

142. Phosphatidylserine syntase (n-C14:0) (PSSA140), EC 2.7.8.8
   CDP-1,2-ditetradecanoylglycerol + L-serine => CMP + proton + phosphatidylserine (ditetradecanoyl, n-C14:0)  (cytosol)
   Genes: EC2846750_RS13865

143. Phosphatidylserine decarboxylase (n-C14:0) (PSD140), EC 4.1.1.65
   proton + phosphatidylserine (ditetradecanoyl, n-C14:0) => Carbon dioxide + phosphatidylethanolamine (ditetradecanoyl, n-C14:0)  (cytosol)
   Genes: EC2846750_RS23050

144. N-Acyl-L-amino-acid amidohydrolase (ALAAH)
   N-Acyl-L-amino acid + Water <=> R total + proton + L-2-Amino acid  (cytosol)
   Genes: WP_001474508.1

145. 2-Lysophosphatidylcholine acylhydrolase (LPCAH)
   2 Water + Phosphatidylcholine <=> R total 2 position + R total + sn-Glycero-3-phosphocholine + 2 proton  (cytosol)
   Genes: WP_000338799.1

146. L-2-Lysophosphatidylethanolamine aldehydohydrolase (LPEAAH)
   2-Acyl-sn-glycero-3-phosphoethanolamine + Water <=> R total + sn-Glycero-3-phosphoethanolamine  (cytosol)
   Genes: WP_000338799.1

147. Glycerophosphodiester phosphodiesterase (Glycerophosphoethanolamine) (GPDDA2), EC 3.1.4.46
   sn-Glycero-3-phosphoethanolamine + Water => Ethanolamine + Glycerol 3-phosphate + proton  (cytosol)
   Genes: (EC2846750_RS18675 or WP_000779105.1 or WP_000073599.1) or EC2846750_RS11870

148. Glycerophosphodiester Phosphodiesterase (Glycerophosphocholine) (GPDDA1), EC 3.1.4.2, 3.1.4.46
   sn-Glycero-3-phosphocholine + Water => Choline + Glycerol 3-phosphate + proton  (cytosol)
   Genes: (EC2846750_RS18675 or WP_000779105.1 or WP_000073599.1) or EC2846750_RS11870

149. Choline dehydrogenase (NADP) (CHOLDH)
   Choline + Nicotinamide adenine dinucleotide phosphate <=> betaine aldehyde + proton + Nicotinamide adenine dinucleotide phosphate - reduced  (cytosol)
   Genes: WP_032268006.1 or EC2846750_RS07120 or EC2846750_RS19455 or EC2846750_RS06100 or EC2846750_RS23625 or WP_000737356.1

150. 6-carboxyhexanoate-CoA ligase (CHCOAL), EC 6.2.1.14
   ATP + Coenzyme A + Pimelate => AMP + Pimeloyl-CoA + Diphosphate  (cytosol)

151. Choline Phosphate Cytididyltransferase (CHLPCTD), EC 2.7.7.15
   choline phosphate(1-) + CTP + proton => CDPcholine + Diphosphate  (cytosol)
   Genes: WP_071608127.1

152. Choline-Phosphate Cytidylyltransferase (CPCTDTX), EC 2.7.7.15
   CTP + proton + N-Trimethyl-2-aminoethylphosphonate => CMP-N-trimethyl-2-aminoethylphosphonate + Diphosphate  (cytosol)
   Genes: WP_071608127.1

153. diacylglycerol kinase (n-C12:0) (DAGK120), EC 2.7.1.107
   1,2-Diacyl-sn-glycerol (didodecanoyl, n-C12:0) + ATP => ADP + proton + 1,2-didodecanoyl-sn-glycerol 3-phosphate  (cytosol)
   Genes: EC2846750_RS22400 or WP_000002907.1

154. diacylglycerol kinase (n-C14:0) (DAGK140), EC 2.7.1.107
   1,2-Diacyl-sn-glycerol (ditetradecanoyl, n-C14:0) + ATP => ADP + proton + 1,2-ditetradecanoyl-sn-glycerol 3-phosphate  (cytosol)
   Genes: EC2846750_RS22400 or WP_000002907.1

155. diacylglycerol kinase (n-C14:1) (DAGK141), EC 2.7.1.107
   1,2-Diacyl-sn-glycerol (ditetradec-7-enoyl, n-C14:1) + ATP => ADP + proton + 1,2-ditetradec-7-enoyl-sn-glycerol 3-phosphate  (cytosol)
   Genes: EC2846750_RS22400 or WP_000002907.1

156. diacylglycerol kinase (n-C16:0) (DAGK160), EC 2.7.1.107
   1,2-Diacyl-sn-glycerol (dihexadecanoyl, n-C16:0) + ATP => ADP + proton + 1,2-dihexadecanoyl-sn-glycerol 3-phosphate  (cytosol)
   Genes: EC2846750_RS22400 or WP_000002907.1

157. diacylglycerol kinase (n-C16:1) (DAGK161), EC 2.7.1.107
   1,2-Diacyl-sn-glycerol (dihexadec-9-enoyl, n-C16:1) + ATP => ADP + proton + 1,2-dihexadec-9-enoyl-sn-glycerol 3-phosphate  (cytosol)
   Genes: EC2846750_RS22400 or WP_000002907.1

158. diacylglycerol kinase (n-C18:0) (DAGK180), EC 2.7.1.107
   1,2-Diacyl-sn-glycerol (dioctadecanoyl, n-C18:0) + ATP => ADP + proton + 1,2-dioctadecanoyl-sn-glycerol 3-phosphate  (cytosol)
   Genes: WP_000002907.1 or EC2846750_RS22400

159. diacylglycerol kinase (n-C18:1) (DAGK181), EC 2.7.1.107
   1,2-Diacyl-sn-glycerol (dioctadec-11-enoyl, n-C18:1) + ATP => ADP + proton + 1,2-dioctadec-11-enoyl-sn-glycerol 3-phosphate  (cytosol)
   Genes: WP_000002907.1 or EC2846750_RS22400

160. Ethanolamine-Phosphate Cytidylyltransferase (EPCTX), EC 2.7.7.14
   (2-Aminoethyl)phosphonate + CTP + proton => CMP-2-aminoethylphosphonate + Diphosphate  (cytosol)
   Genes: EC2846750_RS03075

161. 2-Acyl-sn-glycero-3-phosphocholine acylhydrolase (GLYCPCHOLAH)
   2-Acyl-Sn-Glycero-3-Phosphocholine + Water => R total + sn-Glycero-3-phosphocholine + proton  (cytosol)
   Genes: WP_000338799.1

162. Phosphatidylcholine:Sterol O-Acyltransferase (HMR_0634), EC 2.3.1.43
   cholesterol + Phosphatidylcholine => lysophosphatidylcholine + cholesterol ester  (cytosol)
   Genes: EC2846750_RS03775 or WP_000118826.1

163. Lysophospholipase (LPASE)
   Water + lysophosphatidylcholine => R total + sn-Glycero-3-phosphocholine + proton  (cytosol)
   Genes: WP_000338799.1

164. Lysolecithin 2,3-acylmutase (LPCHOL23AM)
   2-Acyl-Sn-Glycero-3-Phosphocholine <=> lysophosphatidylcholine  (cytosol)
   Genes: EC2846750_RS17350 or WP_000071134.1

165. anteisoheptadecanoyl-Diacylglycerol kinase (IAHDGK), EC 2.7.1.107
   1,2-Dianteisoheptadecanoyl-sn-glycerol + ATP => ADP + proton + 1,2-dianteisoheptadecanoyl-sn-glycerol 3-phosphate (14-methyl-hexadecanoyl, anteiso-C17)  (cytosol)
   Genes: WP_000002907.1 or EC2846750_RS22400

166. anteisopentadecanoyl-Diacylglycerol kinase (IAPDGK), EC 2.7.1.107
   1,2-Dianteisopentadecanoyl-sn-glycerol + ATP => ADP + proton + 1,2-dianteisopentadecanoyl-sn-glycerol 3-phosphate (12-methyl-tetradecanoyl, anteiso-C15)  (cytosol)
   Genes: EC2846750_RS22400 or WP_000002907.1

167. isoheptadecanoyl-Diacylglycerol kinase (IHDGK), EC 2.7.1.107
   1,2-Diisoheptadecanoyl-sn-glycerol + ATP => ADP + proton + 1,2-diisoheptadecanoyl-sn-glycerol 3-phosphate (15-methyl-hexadecanoyl, iso-C17)  (cytosol)
   Genes: EC2846750_RS22400 or WP_000002907.1

168. isohexadecanoyl-Diacylglycerol kinase (IHXDGK), EC 2.7.1.107
   1,2-Diisohexadecanoyl-sn-glycerol + ATP => ADP + proton + 1,2-diisohexadecanoyl-sn-glycerol 3-phosphate (14-methyl-pentadecanoyl, iso-C16)  (cytosol)
   Genes: WP_000002907.1 or EC2846750_RS22400

169. isopentadecanoyl-Diacylglycerol kinase (IPDGK), EC 2.7.1.107
   1,2-Diisopentadecanoyl-sn-glycerol + ATP => ADP + proton + 1,2-diisopentadecanoyl-sn-glycerol 3-phosphate (13-methyl-tetradecanoyl, iso-C15)  (cytosol)
   Genes: EC2846750_RS22400 or WP_000002907.1

170. isotetradecanoyl-Diacylglycerol kinase (ITDGK), EC 2.7.1.107
   1,2-Diisotetradecanoyl-sn-glycerol + ATP => ADP + proton + 1,2-diisotetradecanoyl-sn-glycerol 3-phosphate (12-methyl-tridecanoyl, iso-C14)  (cytosol)
   Genes: EC2846750_RS22400 or WP_000002907.1

171. Lysophospholipase L1 (2-acylglycerophosphoethanolamine, n-C12:0) (LPLIPAL1E120), EC 3.1.1.5
   1-Acyl-sn-glycero-3-phosphoethanolamine (n-C12:0) + Water => laurate + sn-Glycero-3-phosphoethanolamine + proton  (cytosol)
   Genes: EC2846750_RS20975 or WP_000487640.1

172. Lysophospholipase L1 (2-acylglycerophosphoethanolamine, n-C14:0) (LPLIPAL1E140), EC 3.1.1.5
   1-Acyl-sn-glycero-3-phosphoethanolamine (n-C14:0) + Water => sn-Glycero-3-phosphoethanolamine + proton + tetradecanoate (n-C14:0)  (cytosol)
   Genes: WP_000487640.1 or EC2846750_RS20975

173. Lysophospholipase L1 (2-acylglycerophosphoethanolamine, n-C14:1) (LPLIPAL1E141), EC 3.1.1.5
   1-Acyl-sn-glycero-3-phosphoethanolamine (n-C14:1) + Water => sn-Glycero-3-phosphoethanolamine + proton + tetradecenoate (n-C14:1)  (cytosol)
   Genes: WP_000487640.1 or EC2846750_RS20975

174. Lysophospholipase L1 (2-acylglycerophosphoethanolamine, n-C16:0) (LPLIPAL1E160), EC 3.1.1.5
   1-Acyl-sn-glycero-3-phosphoethanolamine (n-C16:0) + Water => sn-Glycero-3-phosphoethanolamine + proton + Hexadecanoate (n-C16:0)  (cytosol)
   Genes: WP_000487640.1 or EC2846750_RS20975

175. Lysophospholipase L1 (2-acylglycerophosphoethanolamine, n-C16:1) (LPLIPAL1E161), EC 3.1.1.5
   1-Acyl-sn-glycero-3-phosphoethanolamine (n-C16:1) + Water => sn-Glycero-3-phosphoethanolamine + proton + Hexadecenoate (n-C16:1)  (cytosol)
   Genes: EC2846750_RS20975 or WP_000487640.1

176. Lysophospholipase L1 (2-acylglycerophosphoethanolamine, n-C18:0) (LPLIPAL1E180), EC 3.1.1.5
   1-Acyl-sn-glycero-3-phosphoethanolamine (n-C18:0) + Water => sn-Glycero-3-phosphoethanolamine + proton + octadecanoate (n-C18:0)  (cytosol)
   Genes: WP_000487640.1 or EC2846750_RS20975

177. Lysophospholipase L1 (2-acylglycerophosphoethanolamine, n-C18:1) (LPLIPAL1E181), EC 3.1.1.5
   1-Acyl-sn-glycero-3-phosphoethanolamine (n-C18:1) + Water => sn-Glycero-3-phosphoethanolamine + proton + octadecenoate (n-C18:1)  (cytosol)
   Genes: EC2846750_RS20975 or WP_000487640.1

178. Lysophospholipase L1 (2-acylglycerophosphoglycerol, n-C12:0) (LPLIPAL1G120), EC 3.1.1.5
   1-Acyl-sn-glycero-3-phosphoglycerol (n-C12:0) + Water => laurate + Glycerophosphoglycerol + proton  (cytosol)
   Genes: EC2846750_RS20975 or WP_000487640.1

179. Glycerophosphodiester phosphodiesterase (Glycerophosphoglycerol) (GPDDA4), EC 3.1.4.46
   Glycerophosphoglycerol + Water => Glycerol 3-phosphate + Glycerol + proton  (cytosol)
   Genes: (WP_000073599.1 or WP_000779105.1 or EC2846750_RS18675) or EC2846750_RS11870

180. Lysophospholipase L1 (2-acylglycerophosphoglycerol, n-C14:0) (LPLIPAL1G140), EC 3.1.1.5
   1-Acyl-sn-glycero-3-phosphoglycerol (n-C14:0) + Water => Glycerophosphoglycerol + proton + tetradecanoate (n-C14:0)  (cytosol)
   Genes: WP_000487640.1 or EC2846750_RS20975

181. Lysophospholipase L1 (2-acylglycerophosphoglycerol, n-C14:1) (LPLIPAL1G141), EC 3.1.1.5
   1-Acyl-sn-glycero-3-phosphoglycerol (n-C14:1) + Water => Glycerophosphoglycerol + proton + tetradecenoate (n-C14:1)  (cytosol)
   Genes: WP_000487640.1 or EC2846750_RS20975

182. Lysophospholipase L1 (2-acylglycerophosphoglycerol, n-C16:0) (LPLIPAL1G160), EC 3.1.1.5
   1-Acyl-sn-glycero-3-phosphoglycerol (n-C16:0) + Water => Glycerophosphoglycerol + proton + Hexadecanoate (n-C16:0)  (cytosol)
   Genes: WP_000487640.1 or EC2846750_RS20975

183. Lysophospholipase L1 (2-acylglycerophosphoglycerol, n-C16:1) (LPLIPAL1G161), EC 3.1.1.5
   1-Acyl-sn-glycero-3-phosphoglycerol (n-C16:1) + Water => Glycerophosphoglycerol + proton + Hexadecenoate (n-C16:1)  (cytosol)
   Genes: EC2846750_RS20975 or WP_000487640.1

184. Lysophospholipase L1 (2-acylglycerophosphoglycerol, n-C18:0) (LPLIPAL1G180), EC 3.1.1.5
   1-Acyl-sn-glycero-3-phosphoglycerol (n-C18:0) + Water => Glycerophosphoglycerol + proton + octadecanoate (n-C18:0)  (cytosol)
   Genes: WP_000487640.1 or EC2846750_RS20975

185. Lysophospholipase L1 (2-acylglycerophosphoglycerol, n-C18:1) (LPLIPAL1G181), EC 3.1.1.5
   1-Acyl-sn-glycero-3-phosphoglycerol (n-C18:1) + Water => Glycerophosphoglycerol + proton + octadecenoate (n-C18:1)  (cytosol)
   Genes: EC2846750_RS20975 or WP_000487640.1

186. Lysophospholipase L2 (2-acylglycerophosphotidate, n-C12:0) (LPLIPAL2A120), EC 3.1.1.5
   2-dodecanoyl-sn-glycerol 3-phosphate + Water => laurate + Glycerol 3-phosphate + 2 proton  (cytosol)
   Genes: WP_000487640.1 or EC2846750_RS20975

187. Lysophospholipase L2 (2-acylglycerophosphotidate, n-C14:0) (LPLIPAL2A140), EC 3.1.1.5
   2-tetradecanoyl-sn-glycerol 3-phosphate + Water => Glycerol 3-phosphate + 2 proton + tetradecanoate (n-C14:0)  (cytosol)
   Genes: EC2846750_RS20975 or WP_000487640.1

188. Lysophospholipase L2 (2-acylglycerophosphotidate, n-C14:1) (LPLIPAL2A141), EC 3.1.1.5
   2-tetradec-7-enoyl-sn-glycerol 3-phosphate + Water => Glycerol 3-phosphate + 2 proton + tetradecenoate (n-C14:1)  (cytosol)
   Genes: WP_000487640.1 or EC2846750_RS20975

189. Lysophospholipase L2 (2-acylglycerophosphotidate, n-C16:0) (LPLIPAL2A160), EC 3.1.1.5
   2-hexadecanoyl-sn-glycerol 3-phosphate + Water => Glycerol 3-phosphate + 2 proton + Hexadecanoate (n-C16:0)  (cytosol)
   Genes: EC2846750_RS20975 or WP_000487640.1

190. Lysophospholipase L2 (2-acylglycerophosphotidate, n-C16:1) (LPLIPAL2A161), EC 3.1.1.5
   2-hexadec-9-enoyl-sn-glycerol 3-phosphate + Water => Glycerol 3-phosphate + 2 proton + Hexadecenoate (n-C16:1)  (cytosol)
   Genes: EC2846750_RS20975 or WP_000487640.1

191. Lysophospholipase L2 (2-acylglycerophosphotidate, n-C18:0) (LPLIPAL2A180), EC 3.1.1.5
   2-octadecanoyl-sn-glycerol 3-phosphate + Water => Glycerol 3-phosphate + 2 proton + octadecanoate (n-C18:0)  (cytosol)
   Genes: EC2846750_RS20975 or WP_000487640.1

192. Lysophospholipase L2 (2-acylglycerophosphotidate, n-C18:1) (LPLIPAL2A181), EC 3.1.1.5
   2-octadec-11-enoyl-sn-glycerol 3-phosphate + Water => Glycerol 3-phosphate + 2 proton + octadecenoate (n-C18:1)  (cytosol)
   Genes: WP_000487640.1 or EC2846750_RS20975

193. Lysophospholipase L2 (2-acylglycerophosphoethanolamine, n-C12:0) (LPLIPAL2E120), EC 3.1.1.5
   2-Acyl-sn-glycero-3-phosphoethanolamine (n-C12:0) + Water => laurate + sn-Glycero-3-phosphoethanolamine + proton  (cytosol)
   Genes: WP_000487640.1 or EC2846750_RS20975

194. Lysophospholipase L2 (2-acylglycerophosphoethanolamine, n-C14:0) (LPLIPAL2E140), EC 3.1.1.5
   2-Acyl-sn-glycero-3-phosphoethanolamine (n-C14:0) + Water => sn-Glycero-3-phosphoethanolamine + proton + tetradecanoate (n-C14:0)  (cytosol)
   Genes: WP_000487640.1 or EC2846750_RS20975

195. Lysophospholipase L2 (2-acylglycerophosphoethanolamine, n-C14:1) (LPLIPAL2E141), EC 3.1.1.5
   2-Acyl-sn-glycero-3-phosphoethanolamine (n-C14:1) + Water => sn-Glycero-3-phosphoethanolamine + proton + tetradecenoate (n-C14:1)  (cytosol)
   Genes: EC2846750_RS20975 or WP_000487640.1

196. Lysophospholipase L2 (2-acylglycerophosphoethanolamine, n-C16:0) (LPLIPAL2E160), EC 3.1.1.5
   2-Acyl-sn-glycero-3-phosphoethanolamine (n-C16:0) + Water => sn-Glycero-3-phosphoethanolamine + proton + Hexadecanoate (n-C16:0)  (cytosol)
   Genes: WP_000487640.1 or EC2846750_RS20975

197. Lysophospholipase L2 (2-acylglycerophosphoethanolamine, n-C16:1) (LPLIPAL2E161), EC 3.1.1.5
   2-Acyl-sn-glycero-3-phosphoethanolamine (n-C16:1) + Water => sn-Glycero-3-phosphoethanolamine + proton + Hexadecenoate (n-C16:1)  (cytosol)
   Genes: EC2846750_RS20975 or WP_000487640.1

198. Lysophospholipase L2 (2-acylglycerophosphoethanolamine, n-C18:0) (LPLIPAL2E180), EC 3.1.1.5
   2-Acyl-sn-glycero-3-phosphoethanolamine (n-C18:0) + Water => sn-Glycero-3-phosphoethanolamine + proton + octadecanoate (n-C18:0)  (cytosol)
   Genes: WP_000487640.1 or EC2846750_RS20975

199. Lysophospholipase L2 (2-acylglycerophosphoethanolamine, n-C18:1) (LPLIPAL2E181), EC 3.1.1.5
   2-Acyl-sn-glycero-3-phosphoethanolamine (n-C18:1) + Water => sn-Glycero-3-phosphoethanolamine + proton + octadecenoate (n-C18:1)  (cytosol)
   Genes: EC2846750_RS20975 or WP_000487640.1

200. Lysophospholipase L2 (2-acylglycerophosphoglycerol, n-C12:0) (LPLIPAL2G120), EC 3.1.1.5
   2-Acyl-sn-glycero-3-phosphoglycerol (n-C12:0) + Water => laurate + Glycerophosphoglycerol + proton  (cytosol)
   Genes: WP_000487640.1 or EC2846750_RS20975

201. Lysophospholipase L2 (2-acylglycerophosphoglycerol, n-C14:0) (LPLIPAL2G140), EC 3.1.1.5
   2-Acyl-sn-glycero-3-phosphoglycerol (n-C14:0) + Water => Glycerophosphoglycerol + proton + tetradecanoate (n-C14:0)  (cytosol)
   Genes: WP_000487640.1 or EC2846750_RS20975

202. Lysophospholipase L2 (2-acylglycerophosphoglycerol, n-C14:1) (LPLIPAL2G141), EC 3.1.1.5
   2-Acyl-sn-glycero-3-phosphoglycerol (n-C14:1) + Water => Glycerophosphoglycerol + proton + tetradecenoate (n-C14:1)  (cytosol)
   Genes: WP_000487640.1 or EC2846750_RS20975

203. Lysophospholipase L2 (2-acylglycerophosphoglycerol, n-C16:0) (LPLIPAL2G160), EC 3.1.1.5
   2-Acyl-sn-glycero-3-phosphoglycerol (n-C16:0) + Water => Glycerophosphoglycerol + proton + Hexadecanoate (n-C16:0)  (cytosol)
   Genes: EC2846750_RS20975 or WP_000487640.1

204. Lysophospholipase L2 (2-acylglycerophosphoglycerol, n-C16:1) (LPLIPAL2G161), EC 3.1.1.5
   2-Acyl-sn-glycero-3-phosphoglycerol (n-C16:1) + Water => Glycerophosphoglycerol + proton + Hexadecenoate (n-C16:1)  (cytosol)
   Genes: EC2846750_RS20975 or WP_000487640.1

205. Lysophospholipase L2 (2-acylglycerophosphoglycerol, n-C18:0) (LPLIPAL2G180), EC 3.1.1.5
   2-Acyl-sn-glycero-3-phosphoglycerol (n-C18:0) + Water => Glycerophosphoglycerol + proton + octadecanoate (n-C18:0)  (cytosol)
   Genes: WP_000487640.1 or EC2846750_RS20975

206. Lysophospholipase L2 (2-acylglycerophosphoglycerol, n-C18:1) (LPLIPAL2G181), EC 3.1.1.5
   2-Acyl-sn-glycero-3-phosphoglycerol (n-C18:1) + Water => Glycerophosphoglycerol + proton + octadecenoate (n-C18:1)  (cytosol)
   Genes: EC2846750_RS20975 or WP_000487640.1

207. Serine-phosphoethanolamine ethanolaminephosphohydrolase (SERPEAPH)
   Water + Serine phosphoethanolamine <=> O-phosphonatoethanaminium(1-) + proton + L-serine  (cytosol)
   Genes: EC2846750_RS16600

208. Phosphoethanolamine Cytidyltransferase (PETHCT), EC 2.7.7.14
   CTP + O-phosphonatoethanaminium(1-) + proton => CDP-ethanolamine(1-) + Diphosphate  (cytosol)
   Genes: EC2846750_RS03075

209. Alkyl Acylglycerol Phosphoethanolamine Transferase (AGLPET)
   1-alkyl 2-acylglycerol + CDP-ethanolamine(1-) + proton => 1-alkyl 2-acylglycerol 3-phosphoethanolamine + CMP + Water  (cytosol)
   Genes: WP_000964131.1 or EC2846750_RS00395

210. S-Adenosyl-L-Methionine:Ethanolamine-Phosphate N-Methyltransferase (r0480), EC 2.1.1.103
   S-Adenosyl-L-methionine + O-phosphonatoethanaminium(1-) <=> N-methylethanolaminium phosphate(1-) + S-Adenosyl-L-homocysteine + proton  (cytosol)
   Genes: WP_000139041.1

211. CTP:N-methylethanolamine-phosphate cytidylyltransferase (MEAPCT)
   N-methylethanolaminium phosphate(1-) + CTP + proton <=> CDP-N-methylethanolamine + Diphosphate  (cytosol)
   Genes: WP_001469202.1 or EC2846750_RS14585